One subsystem of Path2Models BMID000000141394, a genome-scale metabolic model of Yersinia pestis CO92: 27 reactions and 29 genes.
The model assigns no subsystems; reactions are grouped by the KEGG pathway of their KEGG reaction, so a group may be only a fragment of its pathway. Arrows are two-way because the pipeline did not curate directions.

reaction | equation | compartment | EC | gene rule | PMID
D-fructose-1,6-bisphosphate D-glyceraldehyde-3-phosphate-lyase (glycerone-phosphate-forming) | D-fructofuranose 1,6-bisphosphate(4-) ⇌ D-glyceraldehyde 3-phosphate + glycerone phosphate | intracellular | 4.1.2.13 | fbaA or YPO_RS20915 | -
2-dehydro-3-deoxy-D-gluconate-6-phosphate D-glyceraldehyde-3-phosphate-lyase | pyruvate + D-glyceraldehyde 3-phosphate ⇌ 2-dehydro-3-deoxy-6-phosphonato-D-gluconate(3-) | intracellular | 4.1.2.-, 4.1.2.14 | YPO_RS11335 | -
ATP:2-dehydro-3-deoxy-D-gluconate 6-phosphotransferase | H(+) + 2-dehydro-3-deoxy-6-phosphonato-D-gluconate(3-) + ADP ⇌ ATP + 2-dehydro-3-deoxy-D-gluconate | intracellular | 2.7.1.45 | kdgK | -
6-Phospho-D-gluconate hydro-lyase(2-dehydro-3-deoxy-6-phospho-D-gluconate-forming) | H2O + 2-dehydro-3-deoxy-6-phosphonato-D-gluconate(3-) ⇌ 6-phosphonatooxy-D-gluconate | intracellular | 4.2.1.12 | edd | -
6-phospho-D-gluconate:NADP+ 2-oxidoreductase (decarboxylating) | CO(2) + D-ribulose 5-phosphate(2-) + NADPH ⇌ 6-phosphonatooxy-D-gluconate + NADP(+) | intracellular | 1.1.1.-, 1.1.1.44 | gndA | -
6-Phospho-D-glucono-1,5-lactone lactonohydrolase | H2O + 6-O-phosphono-D-glucono-1,5-lactone ⇌ H(+) + 6-phosphonatooxy-D-gluconate | intracellular | 3.1.1.31 | pgl | -
ATP:D-Gluconate 6-phosphotransferase | H(+) + 6-phosphonatooxy-D-gluconate + ADP ⇌ ATP + D-gluconate | intracellular | 2.7.1.12 | YPO_RS13680 or YPO_RS20880 | -
D-gluconate:NADP+ 2-oxidoreductase | H(+) + 2-dehydro-D-gluconate + NADPH ⇌ D-gluconate + NADP(+) | intracellular | 1.1.1.215 | ghrB | -
D-Gluconate:(acceptor) 2-oxidoreductase | H(+) + D-gluconate + FAD ⇌ H(+) + FADH2 + 2-dehydro-D-gluconate | intracellular | 1.1.99.3 | ghrB | -
D-glucose-6-phosphate:NADP+ 1-oxidoreductase | H(+) + 6-O-phosphono-D-glucono-1,5-lactone + NADPH ⇌ NADP(+) + beta-D-glucose 6-phosphate(2-) | intracellular | 1.1.1.49 | zwf | -
alpha-D-Glucose 6-phosphate ketol-isomerase | alpha-D-glucose 6-phosphate(2-) ⇌ beta-D-glucose 6-phosphate(2-) | intracellular | 5.1.3.15, 5.3.1.9 | pgi or YPO_RS11765 | -
2-deoxy-D-ribose-5-phosphate acetaldehyde-lyase (D-glyceraldehyde-3-phosphate-forming) | D-glyceraldehyde 3-phosphate + acetaldehyde ⇌ 2-deoxy-D-ribofuranose 5-phosphate(2-) | intracellular | 4.1.2.4 | deoC or deoC or deoC | -
R02750 | H(+) + 2-deoxy-D-ribofuranose 5-phosphate(2-) + ADP ⇌ ATP + Deoxyribose | intracellular | 2.7.1.15 | rbsK or YPO_RS19090 | -
2-deoxy-D-ribose 1-phosphate 1,5-phosphomutase | 2-deoxy-alpha-D-ribose 1-phosphate(2-) ⇌ 2-deoxy-D-ribofuranose 5-phosphate(2-) | intracellular | 5.4.2.7 | deoB | -
Sedoheptulose-7-phosphate:D-glyceraldehyde-3-phosphate glycolaldehyde transferase | sedoheptulose 7-phosphate(2-) + D-glyceraldehyde 3-phosphate ⇌ D-xylulose 5-phosphate(2-) + D-ribose 5-phosphate | intracellular | 2.2.1.1 | tkt or YPO_RS17525 or YPO_RS17530 | -
ATP:D-ribose-5-phosphate diphosphotransferase | H(+) + AMP + 5-phosphoribosyl diphosphate ⇌ ATP + D-ribose 5-phosphate | intracellular | 2.7.6.1 | prs | -
D-Ribose 1,5-phosphomutase | alpha-D-ribose 1-phosphate(2-) ⇌ D-ribose 5-phosphate | intracellular | 5.4.2.2, 5.4.2.7 | deoB or pgm | -
ATP:D-ribose 5-phosphotransferase | H(+) + ADP + D-ribose 5-phosphate ⇌ ATP + beta-D-ribose | intracellular | 2.7.1.15 | rbsK or YPO_RS19090 | -
D-ribose-5-phosphate aldose-ketose-isomerase | D-ribulose 5-phosphate(2-) ⇌ D-ribose 5-phosphate | intracellular | 5.3.1.20, 5.3.1.6 | rpiA or rpiA or rpiB | -
D-Ribulose-5-phosphate 3-epimerase | D-xylulose 5-phosphate(2-) ⇌ D-ribulose 5-phosphate(2-) | intracellular | 5.1.3.1 | rpe | -
D-Fructose 6-phosphate:D-glyceraldehyde-3-phosphate glycolaldehyde transferase | D-xylulose 5-phosphate(2-) + D-erythrose 4-phosphate(2-) ⇌ D-glyceraldehyde 3-phosphate + beta-D-fructofuranose 6-phosphate(2-) | intracellular | 2.2.1.1 | tkt or YPO_RS17525 or YPO_RS17530 | -
sedoheptulose-7-phosphate:D-glyceraldehyde-3-phosphate glyceronetransferase | D-erythrose 4-phosphate(2-) + beta-D-fructofuranose 6-phosphate(2-) ⇌ sedoheptulose 7-phosphate(2-) + D-glyceraldehyde 3-phosphate | intracellular | 2.2.1.2 | tal | -
ATP:D-fructose-6-phosphate 1-phosphotransferase | H(+) + D-fructofuranose 1,6-bisphosphate(4-) + ADP ⇌ ATP + beta-D-fructofuranose 6-phosphate(2-) | intracellular | 2.7.1.11 | pfkA or fbp | -
D-Fructose-1,6-bisphosphate 1-phosphohydrolase | H2O + D-fructofuranose 1,6-bisphosphate(4-) ⇌ beta-D-fructofuranose 6-phosphate(2-) + phosphate | intracellular | 3.1.3.11 | fbp or pfkA | -
alpha-D-Glucose 6-phosphate ketol-isomerase | beta-D-fructofuranose 6-phosphate(2-) ⇌ alpha-D-glucose 6-phosphate(2-) | intracellular | 5.3.1.9 | pgi | -
ADP:D-fructose-6-phosphate 1-phosphotransferase | H(+) + AMP + D-fructofuranose 1,6-bisphosphate(4-) ⇌ ADP + beta-D-fructofuranose 6-phosphate(2-) | intracellular | 2.7.1.146 | pfkA or fbp | -
ATP:ribose-1,5-bisphosphate phosphotransferase | 5-phosphoribosyl diphosphate + ADP ⇌ ATP + alpha-D-ribose 1,5-bisphosphate | intracellular | 2.7.4.23 | phnN | -

Subsystem: Pentose phosphate pathway